iMM904_peroxisome_fbc2 (silicolife/yeastchassis): Arginine and Proline Metabolism
Organism: Saccharomyces cerevisiae S288C
33 reactions and 25 genes.

1. amidase, EC 3.5.1.4
   4 Guanidinobutanamide + H2O => 4 Guanidinobutanoate + Ammonium  (cytosol)
   Genes: AMD2 [YDR242W] or HER2 [YMR293C]

2. carbamoyl phosphate synthase glutamine hydrolysing, EC 6.3.5.5
   2 ATP + L Glutamine + H2O + Bicarbonate => 2 ADP + Carbamoyl phosphate + L Glutamate + 2 H + Phosphate  (cytosol)
   Genes: URA2 [YJL130C] or (CPA2 [YJR109C] and CPA1 [YOR303W])

3. ornithine carbamoyltransferase irreversible, EC 2.1.3.3
   Carbamoyl phosphate + Ornithine => L Citrulline + H + Phosphate  (cytosol)
   Genes: ARG3 [YJL088W]

4. argininosuccinate synthase reversible, EC 6.3.4.5
   L Aspartate + ATP + L Citrulline <=> AMP + N omega L Arginino succinate + H + Diphosphate  (cytosol)
   Genes: ARG1 [YOL058W]

5. argininosuccinate lyase, EC 4.3.2.1
   N omega L Arginino succinate <=> L Arginine + Fumarate  (cytosol)
   Genes: ARG4 [YHR018C]

6. arginase, EC 3.5.3.1
   L Arginine + H2O => Ornithine + Urea  (cytosol)
   Genes: CAR1 [YPL111W]

7. Ornithine Decarboxylase, EC 4.1.1.17
   H + Ornithine => CO2 + Putrescine  (cytosol)
   Genes: SPE1 [YKL184W]

8. spermidine synthase, EC 2.5.1.16
   S Adenosylmethioninamine + Putrescine => 5 Methylthioadenosine + H + Spermidine  (cytosol)
   Genes: SPE3 [YPR069C]

9. deoxyhypusine synthase cytosolicmitochondrial, EC 1.5.99.6
   H2O [cytosol] + Spermidine [cytosol] + Ubiquinone 6 [mitochondria] => 1 3 Diaminopropane [cytosol] + 4 Aminobutanal [cytosol] + Ubiquinol 6 [mitochondria]
   Genes: DYS1 [YHR068W]

10. spermine synthase, EC 2.5.1.22
   S Adenosylmethioninamine + Spermidine => 5 Methylthioadenosine + H + Spermine  (cytosol)
   Genes: SPE4 [YLR146C]

11. ornithine transaminase, EC 2.6.1.13
   2 Oxoglutarate + Ornithine => L Glutamate + L Glutamate 5 semialdehyde  (cytosol)
   Genes: CAR2 [YLR438W]

12. L glutamate 5 semialdehyde dehydratase reversible
   L Glutamate 5 semialdehyde <=> 1 Pyrroline 5 carboxylate + H + H2O  (cytosol)

13. pyrroline 5 carboxylate reductase, EC 1.5.1.2
   1 Pyrroline 5 carboxylate + 2 H + Nicotinamide adenine dinucleotide phosphate reduced => NADP+ + L Proline  (cytosol)
   Genes: PRO3 [YER023W]

14. glutamate 5 kinase, EC 2.7.2.11
   ATP + L Glutamate => ADP + L Glutamate 5 phosphate  (cytosol)
   Genes: PRO1 [YDR300C]

15. glutamate 5 semialdehyde dehydrogenase, EC 1.2.1.41
   L Glutamate 5 phosphate + H + Nicotinamide adenine dinucleotide phosphate reduced => L Glutamate 5 semialdehyde + NADP+ + Phosphate  (cytosol)
   Genes: PRO2 [YOR323C]

16. glutamate 5 semialdehyde dehydrogenase, EC 1.2.1.41
   L Glutamate 5 phosphate + H + Nicotinamide adenine dinucleotide reduced => L Glutamate 5 semialdehyde + NAD+ + Phosphate  (cytosol)
   Genes: PRO2 [YOR323C]

17. L erythro 4 Hydroxyglutamate2 oxoglutarate aminotransferase, EC 2.6.1.1
   2 Oxoglutarate + L erythro 4 Hydroxyglutamate => 4 Hydroxy 2 oxoglutarate + L Glutamate  (cytosol)
   Genes: AAT2 [YLR027C]

18. L erythro 4 Hydroxyglutamate2 oxoglutarate aminotransferase peroxisomal, EC 2.6.1.1
   2 Oxoglutarate + L erythro 4 Hydroxyglutamate => 4 Hydroxy 2 oxoglutarate + L Glutamate  (peroxisome)
   Genes: AAT2 [YLR027C]

19. L glutamate 5 semialdehyde dehydratase reversible mitochondrial
   L Glutamate 5 semialdehyde <=> 1 Pyrroline 5 carboxylate + H + H2O  (mitochondria)

20. L hydroxyproline reductase NAD, EC 1.5.1.2
   L 1 Pyrroline 3 hydroxy 5 carboxylate + 2 H + Nicotinamide adenine dinucleotide reduced => trans 4 Hydroxy L proline + NAD+  (cytosol)
   Genes: PRO3 [YER023W]

21. L hydroxyproline reductase NADP, EC 1.5.1.2
   L 1 Pyrroline 3 hydroxy 5 carboxylate + 2 H + Nicotinamide adenine dinucleotide phosphate reduced => trans 4 Hydroxy L proline + NADP+  (cytosol)
   Genes: PRO3 [YER023W]

22. L hydroxyproline dehydrogenase NAD mitochondrial, EC 1.5.1.12
   trans 4 Hydroxy L proline + NAD+ => L 1 Pyrroline 3 hydroxy 5 carboxylate + 2 H + Nicotinamide adenine dinucleotide reduced  (mitochondria)
   Genes: PUT2 [YHR037W]

23. L 1 pyrroline 3 hydroxy 5 carboxylate dehydrogenase, EC 1.5.1.12
   L 1 Pyrroline 3 hydroxy 5 carboxylate + 2 H2O + NAD+ => L erythro 4 Hydroxyglutamate + H + Nicotinamide adenine dinucleotide reduced  (mitochondria)
   Genes: PUT2 [YHR037W]

24. L 4 hydroxyglutamate semialdehyde dehydrogenase mitochondrial, EC 1.5.1.12
   L 4 Hydroxyglutamate semialdehyde + H2O + NAD+ <=> L erythro 4 Hydroxyglutamate + 2 H + Nicotinamide adenine dinucleotide reduced  (mitochondria)
   Genes: PUT2 [YHR037W]

25. L erythro 4 Hydroxyglutamate2 oxoglutarate aminotransferase mitochondrial, EC 2.6.1.1
   2 Oxoglutarate + L erythro 4 Hydroxyglutamate => 4 Hydroxy 2 oxoglutarate + L Glutamate  (mitochondria)
   Genes: AAT1 [YKL106W]

26. N acteylglutamate synthase mitochondrial, EC 2.3.1.1
   Acetyl CoA + L Glutamate => N Acetyl L glutamate + CoA + H  (mitochondria)
   Genes: ARG2 [YJL071W] or ARG7 [YMR062C]

27. acetylglutamate kinase mitochondrial, EC 2.7.2.8
   N Acetyl L glutamate + ATP => N Acetyl L glutamyl 5 phosphate + ADP  (mitochondria)
   Genes: ARG56 [YER069W]

28. N acetyl g glutamyl phosphate reductase irreversible mitochondrial, EC 1.2.1.38
   N Acetyl L glutamyl 5 phosphate + H + Nicotinamide adenine dinucleotide phosphate reduced => N Acetyl L glutamate 5 semialdehyde + NADP+ + Phosphate  (mitochondria)
   Genes: ARG56 [YER069W]

29. acteylornithine transaminase irreversible mitochondrial, EC 2.6.1.11
   N Acetyl L glutamate 5 semialdehyde + L Glutamate => N2 Acetyl L ornithine + 2 Oxoglutarate  (mitochondria)
   Genes: ARG8 [YOL140W]

30. ornithine transacetylase irreversible mitochondrial, EC 2.3.1.35
   N2 Acetyl L ornithine + L Glutamate => N Acetyl L glutamate + Ornithine  (mitochondria)
   Genes: ARG7 [YMR062C]

31. L 1 Pyrroline 3 hydroxy 5 carboxylate spontaneous conversion to L 4 Hydroxyglutamate semialdehyde mitochondrial
   L 1 Pyrroline 3 hydroxy 5 carboxylate + H + H2O <=> L 4 Hydroxyglutamate semialdehyde  (mitochondria)

32. L hydroxyproline dehydrogenase NADP mitochondrial, EC 1.5.1.12
   trans 4 Hydroxy L proline + NADP+ => L 1 Pyrroline 3 hydroxy 5 carboxylate + 2 H + Nicotinamide adenine dinucleotide phosphate reduced  (mitochondria)
   Genes: PUT2 [YHR037W]

33. proline oxidase NAD mitochondrial, EC 1.5.1.2, 1.5.99.8
   NAD+ + L Proline => 1 Pyrroline 5 carboxylate + 2 H + Nicotinamide adenine dinucleotide reduced  (mitochondria)
   Genes: PUT1 [YLR142W]

Genes: PUT2, ARG56, ARG2, ARG7, ARG8, AMD2, HER2, CAR1, ARG4, ARG1, URA2, CPA2, CPA1, DYS1, AAT2, AAT1, PRO2, PRO1, PRO3, ARG3, SPE1, CAR2, PUT1, SPE3, SPE4